Path2Models BMID000000142341: Steroid degradation
Organism: Escherichia coli OR:K5:H- (strain ABU 83972)
6 reactions.
The model assigns no subsystems; reactions are grouped by the KEGG pathway of their KEGG reaction, so a group may be only a fragment of its pathway. Arrows are two-way because the pipeline did not curate directions.

- H2O + 3-Hydroxy-5,9,17-trioxo-4,5:9,10-disecoandrosta-1(10),2-dien-4-oate ⇌ H(+) + 2-Hydroxy-cis-hex-2,4-dienoate + 9,17-dioxo-1,2,3,4,10,19-hexanorandrostan-5-oate in the intracellular. 4,5:9,10-diseco-3-hydroxy-5,9,17-trioxoandrosta-1(10),2-diene-4-oate hydrolase ( (2Z,4Z)-2-hydroxyhexa-2,4-dienoate-forming) (EC 3.7.1.17), no gene assigned. KEGG R09883.
- H(+) + 3-Hydroxy-5,9,17-trioxo-4,5:9,10-disecoandrosta-1(10),2-dien-4-oate ⇌ 3,4-dihydroxy-9,10-secoandrosta-1,3,5(10)-triene-9,17-dione + dioxygen in the intracellular. 3,4-Dihydroxy-9,10-secoandrosta-1,3,5(10)-triene-9,17-dione:oxygen 4,5-oxidoreductase (decyclizing) (EC 1.13.11.25), no gene assigned. KEGG R04597.
- H(+) + H2O + 3,4-dihydroxy-9,10-secoandrosta-1,3,5(10)-triene-9,17-dione + flavin mononucleotide ⇌ FMNH2 + dioxygen + 3-hydroxy-9,10-secoandrosta-1,3,5(10)-triene-9,17-dione in the intracellular. 3-hydroxy-9,10-secoandrosta-1,3,5(10)-triene-9,17-dione,FMNH2:oxygen oxidoreductase (EC 1.14.14.12), no gene assigned. KEGG R09819.
- 3-hydroxy-9,10-secoandrosta-1,3,5(10)-triene-9,17-dione ⇌ 9alpha-hydroxyandrosta-1,4-diene-3,17-dione in the intracellular. R09885, no gene assigned. KEGG R09885.
- H2O + 9alpha-hydroxyandrosta-1,4-diene-3,17-dione + NAD(+) ⇌ H(+) + NADH(2-) + androsta-1,4-diene-3,17-dione + dioxygen in the intracellular. androsta-1,4-diene-3,17-dione,NADH:oxygen oxidoreductase (9alpha-hydroxylating) (EC 1.14.13.142), no gene assigned. KEGG R09860.
- androstenedione + an oxidized electron acceptor ⇌ AH2 + androsta-1,4-diene-3,17-dione in the intracellular. androstenedione:acceptor Delta1-oxidoreductase (EC 1.3.99.4), no gene assigned. KEGG R09884.